One subsystem of Path2Models BMID000000141566, a genome-scale metabolic model of Mycobacterium tuberculosis RGTB327: 12 reactions and 10 genes.
The model assigns no subsystems; reactions are grouped by the KEGG pathway of their KEGG reaction, so a group may be only a fragment of its pathway. Arrows are two-way because the pipeline did not curate directions.

1. D-fructose-1,6-bisphosphate D-glyceraldehyde-3-phosphate-lyase (glycerone-phosphate-forming), EC 4.1.2.13
   D-fructofuranose 1,6-bisphosphate(4-) <=> D-glyceraldehyde 3-phosphate + glycerone phosphate  (intracellular)
   Genes: MRGA327_02300

2. D-Fructose 1-phosphate D-glyceraldehyde-3-phosphate-lyase, EC 4.1.2.13
   D-glyceraldehyde + glycerone phosphate <=> D-fructofuranose 1-phosphate(2-)  (intracellular)
   Genes: MRGA327_02300

3. L-Fuculose-1-phosphate lactaldehyde-lyase, EC 4.1.2.17
   (S)-lactaldehyde + glycerone phosphate <=> L-fuculose 1-phosphate(2-)  (intracellular)
   Genes: MRGA327_04530

4. ATP:D-fructose-6-phosphate 1-phosphotransferase, EC 2.7.1.11
   H(+) + D-fructofuranose 1,6-bisphosphate(4-) + ADP <=> ATP + beta-D-fructofuranose 6-phosphate(2-)  (intracellular)
   Genes: MRGA327_12490 or MRGA327_18510

5. D-mannose-6-phosphate aldose-ketose-isomerase, EC 5.3.1.8
   beta-D-fructofuranose 6-phosphate(2-) <=> D-mannopyranose 6-phosphate(2-)  (intracellular)
   Genes: MRGA327_20040

6. D-mannose 6-phosphate 1,6-phosphomutase, EC 5.4.2.8
   alpha-D-mannose 1-phosphate(2-) <=> D-mannopyranose 6-phosphate(2-)  (intracellular)
   Genes: MRGA327_20050 or MRGA327_20370

7. D-Fructose-1,6-bisphosphate 1-phosphohydrolase, EC 3.1.3.11
   H2O + D-fructofuranose 1,6-bisphosphate(4-) <=> beta-D-fructofuranose 6-phosphate(2-) + phosphate  (intracellular)
   Genes: MRGA327_12490 or MRGA327_18510

8. diphosphate:D-fructose-6-phosphate 1-phosphotransferase, EC 2.7.1.90
   H(+) + D-fructofuranose 1,6-bisphosphate(4-) + phosphate <=> diphosphate(3-) + beta-D-fructofuranose 6-phosphate(2-)  (intracellular)
   Genes: MRGA327_12490 or MRGA327_18510

9. GTP:alpha-D-mannose-1-phosphate guanylyltransferase, EC 2.7.7.13
   H(+) + GTP + alpha-D-mannose 1-phosphate(2-) <=> diphosphate(3-) + GDP-alpha-D-mannose  (intracellular)
   Genes: MRGA327_20105

10. GDP-mannose 4,6-hydro-lyase (GDP-4-dehydro-6-deoxy-D-mannose-forming), EC 4.2.1.47
   H2O + GDP-4-dehydro-6-deoxy-alpha-D-mannose(2-) <=> GDP-alpha-D-mannose  (intracellular)
   Genes: MRGA327_09490

11. GDP:D-mannose-1-phosphate guanylyltransferase, EC 2.7.7.22
   H(+) + GDP-alpha-D-mannose + phosphate <=> H(+) + GDP(2-) + alpha-D-mannose 1-phosphate(2-)  (intracellular)
   Genes: MRGA327_20105

12. GDP-L-fucose:NADP+ 4-oxidoreductase (3,5-epimerizing), EC 1.1.1.271
   H(+) + GDP-4-dehydro-6-deoxy-alpha-D-mannose(2-) + NADPH <=> GDP-beta-L-fucose(2-) + NADP(+)  (intracellular)
   Genes: MRGA327_09495

Genes: MRGA327_02300, MRGA327_12490, MRGA327_18510, MRGA327_20040, MRGA327_20050, MRGA327_20370, MRGA327_09495, MRGA327_09490, MRGA327_20105, MRGA327_04530

Subsystem: Fructose and mannose metabolism